AGORA2 Clostridium butyricum 60E 3: Glutathione metabolism
Organism: Clostridium butyricum 60E 3
8 reactions and 15 genes.

1. Alanyl Aminopeptidase (Cys-Gly), EC 3.4.11.1, 3.4.11.2, 3.4.11.23, 3.4.13.-, 3.4.13.18
   L-cysteinylglycine + H2O → L-cysteine + Glycine  (cytosol)
   Genes: (HMPREF1084_RS17830 or HMPREF1084_RS07090) or HMPREF1084_RS19870 or HMPREF1084_RS15765 or HMPREF1084_RS17965

2. Gamma-Glutamylcysteine Synthetase, EC 6.3.2.2
   ATP + L-cysteine + L-glutamate → ADP + gamma-L-Glutamyl-L-cysteine + H+ + phosphate  (cytosol)
   Genes: HMPREF1084_RS03370

3. Glutathione Synthetase, EC 6.3.2.3
   ATP + gamma-L-Glutamyl-L-cysteine + Glycine → ADP + Reduced glutathione + H+ + phosphate  (cytosol)
   Genes: HMPREF1084_RS03370

4. glutathione:NADP+ oxidoreductase (CoA-acylating)
   CoA + Reduced glutathione + NADP+ ⇌ CoA-glutathione + NADPH  (cytosol)
   Genes: HMPREF1084_RS05600 or HMPREF1084_RS11965 or WP_002581466.1

5. Glutathione: 15-HPETE oxidoreductase
   15(S)-HPETE(1-) + 2 Reduced glutathione ⇌ Oxidized glutathione + H2O + (15S)-15-Hydroxy-5,8,11-cis-13-trans-eicosatetraenoate  (cytosol)
   Genes: FF104_RS21255 or FF104_RS21250

6. Glutathione Peroxidase, EC 1.11.1.9
   2 Reduced glutathione + Hydrogen peroxide → Oxidized glutathione + 2 H2O  (cytosol)
   Genes: (FF104_RS21250 or FF104_RS21255) or (FF104_RS21255 or FF104_RS21250)

7. 5-Oxoproline Amidohydrolase (ATP-Hydrolysing) (Ir), EC 3.5.2.9
   5-oxoprolinate + ATP + 2 H2O → ADP + L-glutamate + H+ + phosphate  (cytosol)
   Genes: WP_002579271.1 or HMPREF1084_RS01185

8. trypanothione:hydroperoxide oxidoreductase
   N1,N8-Bis(glutathionyl)spermidine + Hydroperoxide ⇌ H2O + ROH + Trypanothione disulfide  (cytosol)
   Genes: FF104_RS14075 or WP_002581610.1

Genes: HMPREF1084_RS17830, HMPREF1084_RS07090, HMPREF1084_RS19870, HMPREF1084_RS15765, HMPREF1084_RS17965, HMPREF1084_RS05600, HMPREF1084_RS11965, WP_002581466.1, HMPREF1084_RS03370, FF104_RS21255, FF104_RS21250, WP_002579271.1, HMPREF1084_RS01185, FF104_RS14075, WP_002581610.1